SRR9221955.asm1 (Gibbons-Lab/2021_microbiome_course_data): Exchange and demand reactions
Organism: an organism or community that the file does not name
281 reactions.

Boundary reactions, cytosol, leaves the system: 2-Octaprenyl-6-hydroxyphenol; Molybdate; Siroheme.
Boundary reactions, extracellular space, both ways: 1,4-alpha-D-glucan; 2',3'-Cyclic AMP; 2',3'-Cyclic CMP; 2',3'-Cyclic GMP; 2',3'-Cyclic UMP; 2,5-diketo-D-gluconate; 2-Aminoethylphosphonate; 2-Dehydro-3-deoxy-D-gluconate; 2 Hydroxymethyl phenol; N 2 methyl 3 5 dinitrophenyl 4 methyl 3 5 dinitroaniline; 2 methylpropanoic acid; 2-Oxobutanoate; 2-Phosphoglycolate; N N bis 3 5 dinitrotolyl amine; 3 CMP; 3 methylbutanoic acid; 3 UMP; 4-Aminobutanoate; 4-aminobenzoyl-glutamate; 4-Amino-5-hydroxymethyl-2-methylpyrimidine; 4-Hydroxy-benzyl alcohol; Trans 4 Hydroxy L proline; 5'-deoxyribose; L-alanine-L-glutamate; L-Cysteate; 4-aminobenzoate-glutamate; L Arabinitol; Acetate; Acetaldehyde; N-Acetyl-D-glucosamine; N-Acetyl-D-mannosamine; N-Acetylmuramate; N-Acetylneuraminate; R Acetoin; Adenine; Adenosine; Ala L asp L; Ala L glu L; D-Alanine; L-Alanine; D-Alanyl-D-alanine; L alaninylhistidine; L alaninylleucine; L alaninylthreonine; L alaninyltryptophan; D-Allose; N-Acetyl-D-glucosamine(anhydrous)N-Acetylmuramic acid; L-Arabinose; Arbutin; L-Arginine; L-Ascorbate; L-Asparagine; L-Aspartate; Biotin; Benzoate; Calcium; L-Carnosine; Cellobiose; Cys Gly; Choline; Choline sulfate; N,N'-diacetylchitobiose; Citrate; Chloride; CO2; Carbon monoxide; Coenzyme A; Co2+; Creatine cytosol; L-Carnitine; Copper; L-Cysteine; Cytidine; 2,3-dihydroxybenzoate; Deoxyadenosine; DAMP; DCMP; Deoxycytidine; Dextrin; Deoxyguanosine; Deoxyinosine; Deoxyribose; DTMP; DUMP; Deoxyuridine; 1-deoxy-D-xylulose; Enterochelin; Ethanolamine; Flavin adenine dinucleotide oxidized; Fe2+; Iron (Fe3+); Fe(III)dicitrate; Ferrypyoverdine P putida KT2440 specific; Fe-enterobactin; FMN C17H19N4O9P; Folate; Formate; N-Formimidoyl-L-glutamate; D-Fructose; Fumarate; Sn-Glycero-3-phosphocholine; Sn-Glycero-3-phosphoethanolamine; Glycerophosphoglycerol; Sn-Glycero-3-phospho-1-inositol; Glycerophosphoserine; Beta D-Galactose; D-Galactose; D-Galactarate; D Galactarate; Galactomannan(n=4 repeat units mannose, alpha-1,4 man); Galactomannan(n=6 repeat units mannose, alpha-1,4 man); Galactitol; D-Galacturonate; D-Glucosamine; Glycolaldehyde; D-Glucose; Alpha D-glucose; Glucomannan (n=4 repeat units, glc beta-1,4 man); Glucomannan (n=6 repeat units, glc beta-1,4 man); D-Gluconate; D-Glucuronate; L-Glutamine; L-Glutamate; Beta-1,3/1,4-glucan (Barley, n=4, Glc beta1->3,4 Glc); Beta-1,3/1,4-glucan (Barley, n=6, Glc beta1->3,4 Glc); Gly asn L; Gly asp L; Glycine; Gly glu L; Gly pro L C7H12N2O3; Glycine betaine; Glycerol 2-phosphate; Glycerol 3-phosphate; Glycerol; Glycolate; L glycinylglutamine; L glycinylglutamate; Glycylglycine; L Glycinylmethionine; Glycylphenylalanine; L glycinylserine; Guanosine; Oxidized glutathione; Reduced glutathione; Guanine; Hydrogen; Hydrogen peroxide; H2O; Hydrogen sulfide; H+.
Boundary reactions, extracellular space, both ways: Hydroxylamine; Bicarbonate; Hexanesulfonate; L-Histidine; L histidinylglycine; L histidinylhistidine; Hydroquinone; Hypoxanthine; Isobutanol; L-Isoleucine; Indole 3 acetate; Myo-Inositol; Inosine; Iron bound extracellular staphyloferrin A; Iron bound extracellular staphyloferrin B; Potassium; L-Lactate; Lactose; L-Leucine; Leucylleucine; Laminaribiose; L-Lysine; Alpha Methyl D glucoside; L-Malate; Maltose; Maltoheptaose; Maltohexaose; Maltotriose; Maltotetraose; D-Mannose 1-phosphate; D-Mannose; Mannobiose (beta-1,4); 2(alpha-D-Mannosyl)-D-glycerate; Mannotriose (beta-1,4); Beta Methylglucoside; Melibiose; Methanol; Met L ala L C8H16N2O3S; D-Methionine; L-Methionine; L methionine R oxide; L Methionine S oxide; L-methionine-R-sulfoxide; L-Methionine Sulfoxide; Magnesium; Manganese; D-Mannitol 1-phosphate; D-Mannitol; Molybdate; Methanesulfonate; (2R,4S)-2-methyl-2,3,3,4-tetrahydroxytetrahydrofuran; Nitrogen; Nicotinamide; Ammonium; NMN; Nitrite; Nitrate; Nitric oxide; O2; Octadecenoate (n-C18:1); Ornithine; Oxalate; Phenylacetaldehyde; Phenylethyl alcohol; Phenethylamine; L-Phenylalanine; Protoheme; Phosphate; (R)-Pantothenate; Propanoyl phosphate; Diphosphate; L-Proline; L-Prolinylglycine; Proline-histidine-glutamine tripeptide; Pseudouridine; Putrescine; Pyridoxine; Pyoverdine P putida specific; Alpha-D-Ribose 5-phosphate; Raffinose; D-Ribose; Riboflavin C17H20N4O6; L-Rhamnose; Sulfur; Salmochelin-S4; Salmochelin-S4-Fe-III; Salicin; D-Sorbitol; Selenate; D-Serine; L-Serine; Serine-glutamine-glycine tripeptide; Selenite; Sulfite; Sulfate; Spermidine; Staphyloferrin A; Staphyloferrin B; Succinate; Sucrose; D-Tagatose; L-tartrate; Taurine; Tetrathionate; Tagatose; Thiamin; L-Threonine; L-Threonine O-3-phosphate; Thymine; Thymidine; 2 4 6 Trinitrotoluene; Trehalose; L-Tryptophan; Thiosulfate; L-Tyrosine; Undecaprenyl diphosphate; Undecaprenyl phosphate; UDPglucose; Uracil; Urate; Uridine; L-Valine; Xanthine; Xylotriose; D-Xylose; Xylan (4 backbone units, 1 glcur side chain); Xylobiose; Zinc.